# beta-Alanine metabolism - Halomicrobium sp. ZPS1
KEGG pathway hazp00410
Organism: Halomicrobium sp. ZPS1 (Prokaryotes > Archaea > Methanobacteriota > Halomicrobium)
Derived from the reference map by orthology, which does not show that the pathway is active here.
Only part of this genome's gene assignments is listed here.
Class: Metabolism > Metabolism of other amino acids

Reactions:
* 3-Oxopropanoate => Acetyl-CoA. 3-Oxopropanoate + CoA + NAD+ <=> Acetyl-CoA + CO2 + NADH + H+ (R00705, EC 1.2.1.18, 1.2.1.27). Catalysed by malonate-semialdehyde dehydrogenase (acetylating) / methylmalonate-semialdehyde dehydrogenase: mmsA (GBQ70_04900).
* 3-Oxopropanoate => Acetyl-CoA. 3-Oxopropanoate + CoA + NADP+ <=> Acetyl-CoA + CO2 + NADPH + H+ (R00706, EC 1.2.1.18). Catalysed by malonate-semialdehyde dehydrogenase (acetylating) / methylmalonate-semialdehyde dehydrogenase: mmsA.
* L-Aspartate => beta-Alanine. L-Aspartate <=> beta-Alanine + CO2 (R00489, EC 4.1.1.11). Catalysed by tyrosine decarboxylase / aspartate 1-decarboxylase: mfnA (GBQ70_02250).
* 3-Aminopropanal => beta-Alanine. 3-Aminopropanal + NAD+ + H2O <=> beta-Alanine + NADH + H+ (R00904, EC 1.2.1.3). Catalysed by aldehyde dehydrogenase (NAD+): GBQ70_14860.
* 4-Aminobutyraldehyde => 4-Aminobutanoate. 4-Aminobutyraldehyde + NAD+ + H2O <=> 4-Aminobutanoate + NADH + H+ (R02549, EC 1.2.1.3). Catalysed by aldehyde dehydrogenase (NAD+): GBQ70_14860.
